Pantothenate and CoA biosynthesis in Bacillus thuringiensis HD-789
Subsystem of Path2Models BMID000000142206, a genome-scale metabolic model of Bacillus thuringiensis HD-789. It holds 19 reactions and 24 genes.
The model assigns no subsystems; reactions are grouped by the KEGG pathway of their KEGG reaction, so a group may be only a fragment of its pathway. Arrows are two-way because the pipeline did not curate directions.

1. pyruvate:pyruvate acetaldehydetransferase (decarboxylating), EC 2.2.1.6, 4.1.3.18
   H(+) + 2 pyruvate ⇌ CO(2) + 2-acetyllactate  (intracellular)
   Genes: BTF1_01965 or BTF1_04690 or BTF1_04695 or BTF1_06640 or BTF1_06645

2. 2,3-Dihydroxy-3-methylbutanoate:NADP+ oxidoreductase (isomerizing), EC 1.1.1.86
   H(+) + 2-acetyllactate + NADPH ⇌ NADP(+) + 2,3-dihydroxy-3-methylbutanoate  (intracellular)
   Genes: BTF1_04700 or BTF1_06650

3. 2,3-Dihydroxy-3-methylbutanoate hydro-lyase, EC 4.2.1.9
   2,3-dihydroxy-3-methylbutanoate ⇌ H2O + 3-methyl-2-oxobutanoate  (intracellular)
   Genes: BTF1_06655

4. L-Valine:2-oxoglutarate aminotransferase, EC 2.6.1.42, 2.6.1.6
   3-methyl-2-oxobutanoate + L-glutamate ⇌ L-valine zwitterion + 2-oxoglutarate  (intracellular)
   Genes: BTF1_04685 or BTF1_06635 or BTF1_19150

5. 5,10-Methylenetetrahydrofolate:3-methyl-2-oxobutanoate hydroxymethyltransferase, EC 2.1.2.11
   (6R)-5,10-methylenetetrahydrofolate + H2O + 3-methyl-2-oxobutanoate ⇌ (6S)-5,6,7,8-tetrahydrofolate + 2-dehydropantoate  (intracellular)
   Genes: BTF1_05400

6. (R)-Pantoate:NADP+ 2-oxidoreductase, EC 1.1.1.169
   H(+) + NADPH + 2-dehydropantoate ⇌ NADP(+) + (R)-pantoate  (intracellular)
   Genes: BTF1_06765 or BTF1_17900

7. (R)-Pantoate:beta-alanine ligase (AMP-forming), EC 6.3.2.1
   H(+) + diphosphate(3-) + AMP + (R)-pantothenate ⇌ beta-alanine zwitterion + ATP + (R)-pantoate  (intracellular)
   Genes: BTF1_05405

8. L-aspartate 1-carboxy-lyase (beta-alanine-forming), EC 4.1.1.11, 4.1.1.15
   H(+) + L-aspartate(1-) ⇌ CO(2) + beta-alanine zwitterion  (intracellular)
   Genes: BTF1_05410

9. Pantothenate amidohydrolase, EC 3.5.1.22
   H2O + (R)-pantothenate ⇌ beta-alanine zwitterion + (R)-pantoate  (intracellular)
   Genes: BTF1_05405

10. N-[(R)-4'-Phosphopantothenoyl]-L-cysteine carboxy-lyase, EC 4.1.1.36
   H(+) + N-[(R)-4-phosphonatopantothenoyl]-L-cysteinate ⇌ CO(2) + D-pantetheine 4'-phosphate  (intracellular)
   Genes: BTF1_17640

11. ATP:pantothenate 4'-phosphotransferase, EC 2.7.1.33, 2.7.1.34
   H(+) + D-pantetheine 4'-phosphate + ADP ⇌ pantetheine + ATP  (intracellular)
   Genes: BTF1_12030 or BTF1_26355

12. ATP:pantetheine-4'-phosphate adenylyltransferase, EC 2.7.7.3
   H(+) + ATP + D-pantetheine 4'-phosphate ⇌ diphosphate(3-) + 3'-dephospho-CoA(2-)  (intracellular)
   Genes: BTF1_17945

13. ATP:dephospho-CoA 3'-phosphotransferase, EC 2.7.1.24
   H(+) + CoA + ADP ⇌ ATP + 3'-dephospho-CoA(2-)  (intracellular)
   Genes: BTF1_21460

14. Dephospho-CoA nucleotidohydrolase, EC 3.6.1.9
   H2O + 3'-dephospho-CoA(2-) ⇌ 2 H(+) + AMP + D-pantetheine 4'-phosphate  (intracellular)
   Genes: BTF1_17945

15. (R)-4'-Phosphopantothenate:L-cysteine ligase, EC 6.3.2.5
   H(+) + diphosphate(3-) + AMP + N-[(R)-4-phosphonatopantothenoyl]-L-cysteinate ⇌ ATP + (R)-4'-phosphopantothenate + L-cysteine zwitterion  (intracellular)
   Genes: BTF1_17640

16. (R)-4'-Phosphopantothenate:L-cysteine ligase, EC 6.3.2.5
   (R)-4'-phosphopantothenate + L-cysteine zwitterion + CTP(3-) ⇌ H(+) + diphosphate(3-) + CMP + N-[(R)-4-phosphonatopantothenoyl]-L-cysteinate  (intracellular)
   Genes: BTF1_17640

17. ATP:pantothenate 4'-phosphotransferase, EC 2.7.1.33
   H(+) + N-[(R)-4-phosphonatopantothenoyl]-L-cysteinate + ADP ⇌ ATP + N-[(R)-pantothenoyl]-L-cysteinate  (intracellular)
   Genes: BTF1_12030 or BTF1_26355

18. ATP:pantothenate 4'-phosphotransferase, EC 2.7.1.33
   H(+) + (R)-4'-phosphopantothenate + ADP ⇌ ATP + (R)-pantothenate  (intracellular)
   Genes: BTF1_12030 or BTF1_26355

19. CoA:apo-[acyl-carrier-protein] pantetheinephosphotransferase, EC 2.7.8.-, 2.7.8.7
   CoA + apo-[acyl-carrier protein] ⇌ adenosine 3',5'-bisphosphate + holo-[acyl-carrier protein]  (intracellular)
   Genes: BTF1_27190 or BTF1_09060 or BTF1_09630

Genes: BTF1_04685, BTF1_06635, BTF1_19150, BTF1_06655, BTF1_01965, BTF1_04690, BTF1_04695, BTF1_06640, BTF1_06645, BTF1_05405, BTF1_05410, BTF1_21460, BTF1_27190, BTF1_09060, BTF1_09630, BTF1_12030, BTF1_26355, BTF1_17640, BTF1_06765, BTF1_17900, BTF1_05400, BTF1_04700, BTF1_06650, BTF1_17945